One subsystem of 329854.497 (emmamglass/ProbioticsAndWomensHealth), a genome-scale metabolic model of Bacteroides intestinalis: 34 reactions and 41 genes.
The model file names no subsystems; reactions are grouped by the subsystem or pathway that their identifiers have in BiGG, VMH, KEGG or MetaCyc, so a group may be only a fragment of its pathway.
The model names genes by KEGG entries, such as bis:DXK01_017225. These are probably homologs, not this organism's own genes.

1. L-threonine-O-3-phosphate carboxy-lyase, EC 4.1.1.81
   L-Threonine phosphate + H+ => CO2 + (R)-1-Aminopropan-2-yl phosphate  (cytosol)
   Genes: bis:DXK01_017225

2. Adenosylcobinamide-Phosphate Synthase, EC 6.3.1.10
   (R)-1-Aminopropan-2-yl phosphate + Adenosylcobyric acid + ATP <=> Adenosyl cobinamide phosphate + ADP + Phosphate + H+  (cytosol)
   Genes: cof:FOZ74_03965 or bis:DXK01_017220 or thv:ADU37_CDS17790

3. rxn04413, EC 2.7.1.156
   GTP + Adenosyl cobinamide <=> GDP + H+ + Adenosyl cobinamide phosphate  (cytosol)
   Genes: bis:DXK01_017190

4. Adenosyl cobinamide phosphate guanyltransferase, EC 2.7.7.62
   GTP + Adenosyl cobinamide phosphate <=> Adenosylcobinamide-GDP + PPi  (cytosol)
   Genes: bis:DXK01_017190

5. Cobs, EC 2.7.8.26
   Adenosylcobinamide-GDP + alpha-Ribazole <=> H+ + GMP + Calomide  (cytosol)
   Genes: bis:DXK01_017200

6. Atp:Cob(I)Alamin Co-Beta-Adenosyltransferase, EC 2.5.1.17
   Cbl + ATP <=> Calomide + Triphosphate  (cytosol)
   Genes: bis:DXK01_017255 or bis:DXK01_007495

7. ATP:cobinamide Cobeta-adenosyltransferase, EC 2.5.1.17
   Cobinamide + ATP <=> Triphosphate + Adenosyl cobinamide  (cytosol)
   Genes: bis:DXK01_017255 or bis:DXK01_007495

8. ATP:cob(I)yrinic acid-a,c-diamide Cobeta-adenosyltransferase, EC 2.5.1.17
   Cob(I)yrinate diamide + ATP <=> Adenosyl cobyrinate diamide + Triphosphate  (cytosol)
   Genes: bis:DXK01_017255 or bis:DXK01_007495

9. adenosylcobyric acid synthase (glutamine-hydrolysing), EC 6.3.5.10
   Adenosyl cobyrinate diamide + 4 H2O + 4 ATP + 4 L-Glutamine <=> Adenosylcobyric acid + 4 ADP + 4 Phosphate + 4 L-Glutamate + 4 H+  (cytosol)
   Genes: bis:DXK01_017230

10. Cobyrinate:L-Glutamine Amido-Ligase (Adp-Forming), EC 6.3.5.11
   Cobyrinate + 2 H2O + 2 ATP + 2 L-Glutamine <=> 2 ADP + 2 Phosphate + 2 L-Glutamate + 2 H+ + Cob(II)yrinate diamide  (cytosol)
   Genes: bis:DXK01_017260

11. rxn06887, EC 6.3.5.9
   Hydrogenobyrinate + 2 H2O + 2 ATP + 2 L-Glutamine <=> 2 ADP + 2 Phosphate + 2 L-Glutamate + 2 H+ + Hydrogenobyrinate diamide  (cytosol)
   Genes: bis:DXK01_017260

12. Hydrogenobyrinic-Acid-A,C-Diamide:Cobalt Cobalt-Ligase (Adp-Forming), EC 6.6.1.2
   Hydrogenobyrinate diamide + H2O + ATP + Co2+ <=> Cob(II)yrinate diamide + ADP + Phosphate + 5 H+  (cytosol)
   Genes: shn:Shewana3_4201

13. adenosylcobyric acid:(R)-1-aminopropan-2-ol ligase (ADP-forming), EC 6.3.1.10
   1-Aminopropan-2-ol + ATP + Adenosylcobyric acid <=> Adenosyl cobinamide + ADP + Phosphate + H+  (cytosol)
   Genes: cof:FOZ74_03965 or bis:DXK01_017220 or thv:ADU37_CDS17790

14. Adenosyl cobinamide kinase, EC 2.7.1.156
   Adenosyl cobinamide + ATP <=> Adenosyl cobinamide phosphate + ADP + H+  (cytosol)
   Genes: bis:DXK01_017190

15. Atp-Dependent Ferredoxin:Protochlorophyllide-A 7,8-Oxidoreductase, EC 1.18.-.-, 1.3.7.7
   Protochlorophyllide + H2O + ATP + H+ <=> Chlorophyllide + ADP + Phosphate  (cytosol)
   Genes: hcv:FTV88_2641

16. S-Adenosyl-L-Methionine:Cobalt-Precorrin-5B (C1)-Methyltransferase, EC 2.1.1.195
   Cobalt-precorrin 5B + S-Adenosyl-L-methionine <=> Cobalt-precorrin 6 + S-Adenosyl-homocysteine + H+  (cytosol)
   Genes: fpr:FP2_02770 or bis:DXK01_017320 or fpa:FPR_29210 or pth:PTH_0951

17. S-Adenosyl-L-Methionine:1-Precorrin-6Y C5,15-Methyltransferase (C-12-Decarboxylating), EC 2.1.1.132
   Precorrin 6B + 2 S-Adenosyl-L-methionine <=> Precorrin 8 + CO2 + 2 S-Adenosyl-homocysteine + 2 H+  (cytosol)
   Genes: bis:DXK01_017310

18. S-Adenosyl-L-methionine:precorrin-3B C17-methyltransferase, EC 2.1.1.131
   Precorrin 3B + S-Adenosyl-L-methionine <=> Precorrin 4 + S-Adenosyl-homocysteine + 2 H+  (cytosol)
   Genes: ttk:TST_0709 or ful:C4N20_15045

19. precorrin-3B C17-methyltransferase, EC 2.1.1.131
   Cobalt-precorrin 3 + S-Adenosyl-L-methionine <=> Cobalt-precorrin 4 + S-Adenosyl-homocysteine + H+  (cytosol)
   Genes: ttk:TST_0709 or ful:C4N20_15045

20. S-adenosyl-L-methionine:precorrin-4 C11 methyltransferase, EC 2.1.1.133
   S-Adenosyl-L-methionine + Precorrin 4 <=> Precorrin 5 + S-Adenosyl-homocysteine + H+  (cytosol)
   Genes: mana:MAMMFC1_04004

21. Precorrin-4 C11-Methyltransferase, EC 2.1.1.133
   S-Adenosyl-L-methionine + Cobalt-precorrin 4 <=> Cobalt-precorrin 5 + S-Adenosyl-homocysteine  (cytosol)
   Genes: mana:MAMMFC1_04004

22. S-Adenosyl-L-methionine:precorrin-4 C20-methyltransferase, EC 2.1.1.130
   Precorrin 2 + S-Adenosyl-L-methionine <=> Precorrin 3A + S-Adenosyl-homocysteine + H+  (cytosol)
   Genes: bis:DXK01_017385

23. S-adenosyl-L-methionine:cobalt-factor-II C20-methyltransferase, EC 2.1.1.151
   S-Adenosyl-L-methionine + Cobalt-precorrin 2 <=> Cobalt-factor III + S-Adenosyl-homocysteine + H+  (cytosol)
   Genes: bis:DXK01_017385

24. Anaerobic Cobalt Chelatase, EC 4.99.1.3
   Co2+ + Sirohydrochlorin <=> Cobalt-precorrin 2 + 2 H+  (cytosol)
   Genes: bcel:BcellWH2_00357 or lgo:JCM16774_2166 or kal:KALB_1452

25. RXN-10642, EC 4.1.1.37
   UroporphyrinogenI + 4 H+ => CoproporphyrinogenI + 4 CO2  (cytosol)
   Genes: mbas:ALGA_0304 or atm:ANT_29640 or spik:EXU85_21695

26. Heme O Biosynthesis, EC 2.5.1.-
   Heme + H2O + Farnesyldiphosphate <=> hemeO + PPi + H+  (cytosol)
   Genes: bzg:C4H11_13110

27. Ferroxidase, Iron Ii:Oxygen Oxidoreductase, EC 1.16.3.1
   4 Fe2+ + O2 + 4 H+ <=> 4 fe3 + 2 H2O  (cytosol)
   Genes: dtu:Dtur_0011 or saci:Sinac_7157 or dgi:Desgi_3717

28. Magnesium-protoporphyrin IX chelatase, EC 6.6.1.1
   Mg + Protoporphyrin + H2O + ATP <=> Mg-protoporphyrin IX + ADP + Phosphate + 3 H+  (cytosol)
   Genes: mka:MK0192 or stq:Spith_1491 or paut:Pdca_14000

29. (S)-4-Amino-5-oxopentanoate 4,5-aminomutase, EC 5.4.3.8
   L-Glutamate1-semialdehyde <=> 5-Aminolevulinate  (cytosol)
   Genes: dsx:GD604_01420

30. CobT, EC 2.4.2.21
   Dimethylbenzimidazole + Nicotinate ribonucleotide <=> Niacin + H+ + alpha-Ribazole 5'-phosphate  (cytosol)
   Genes: bis:DXK01_017195

31. alpha-ribazole 5-phosphate phosphatase, EC 3.1.3.73
   alpha-Ribazole 5'-phosphate + H2O => alpha-Ribazole + Phosphate  (cytosol)
   Genes: bis:DXK01_017205

32. Hydroxymethylbilane hydro-lyase(cyclizing), EC 4.2.1.75
   Hydroxymethylbilane <=> H2O + UroporphyrinogenIII  (cytosol)
   Genes: ial:IALB_0540 or bis:DXK01_005360

33. Uroporphyrinogen Iii Decarboxylase, EC 4.1.1.37
   UroporphyrinogenIII + 4 H+ => CoproporphyrinogenIII + 4 CO2  (cytosol)
   Genes: mbas:ALGA_0304 or atm:ANT_29640 or spik:EXU85_21695

34. Coproporphyrinogen-Iii:S-Adenosyl-L-Methionine Oxidoreductase(Decarboxylating), EC 1.3.98.3, 1.3.99.22
   2 S-Adenosyl-L-methionine + CoproporphyrinogenIII <=> ProtoporphyrinogenIX + 2 CO2 + 2 L-Methionine + 2 5'-Deoxyadenosine  (cytosol)
   Genes: csr:Cspa_c34350 or pet:PEIBARAKI_5567

Genes: cof:FOZ74_03965, bis:DXK01_017220, thv:ADU37_CDS17790, bis:DXK01_017225, hcv:FTV88_2641, fpr:FP2_02770, bis:DXK01_017320, fpa:FPR_29210, pth:PTH_0951, bcel:BcellWH2_00357, lgo:JCM16774_2166, kal:KALB_1452, mbas:ALGA_0304, atm:ANT_29640, spik:EXU85_21695, bis:DXK01_017310, bis:DXK01_017205, csr:Cspa_c34350, pet:PEIBARAKI_5567, bzg:C4H11_13110, dtu:Dtur_0011, saci:Sinac_7157, dgi:Desgi_3717, mka:MK0192, stq:Spith_1491, paut:Pdca_14000, ttk:TST_0709, ful:C4N20_15045, dsx:GD604_01420, bis:DXK01_017230, bis:DXK01_017195, bis:DXK01_017255, bis:DXK01_007495, shn:Shewana3_4201, ial:IALB_0540, bis:DXK01_005360, bis:DXK01_017260, bis:DXK01_017200, bis:DXK01_017190, mana:MAMMFC1_04004, bis:DXK01_017385

Subsystem: Porphyrin and chlorophyll metabolism